AGORA2 Lachnoclostridium nov ERR2230065, a genome-scale metabolic model of Lachnoclostridium nov ERR2230065: subsystems with one or two reactions
Reactions are grouped by the subsystem they have in other AGORA2 strains.

1. Acetyl Coenzyme A Acp Transacylase, EC 2.3.1.38
   acyl carrier protein + Acetyl-CoA <-> Acetyl-ACP + CoA  (cytoplasm)
   Genes: ERR2230065.contigs.RAST.CDS.760 and ERR2230065.contigs.RAST.CDS.755
2. Malonyl Coenzyme A-Acp Transacylase, EC 2.3.1.85
   acyl carrier protein + Malonyl-CoA <-> CoA + Malonyl-[acyl-carrier protein]  (cytoplasm)
   Genes: ERR2230065.contigs.RAST.CDS.758
Subsystem: Fatty acid oxidation

1. biotin-carboxyl-carrier-protein:carbon-dioxide ligase (ADP-forming)
   Holocarboxylase (biotin covalent bound to Lys residue of apoC) + ATP + Bicarbonate -> ADP + Carboxybiotin-carboxyl-carrier protein + H+ + phosphate  (cytoplasm)
   Genes: ERR2230065.contigs.RAST.CDS.761 and ERR2230065.contigs.RAST.CDS.2799 and unknown gene and ERR2230065.contigs.RAST.CDS.763
Subsystem: Biotin metabolism

1. 4-carboxymuconolactone decarboxylase, EC 4.1.1.44
   2-Carboxy-2,5-dihydro-5-oxofuran-2-acetate + H+ -> 5-Oxo-4,5-dihydrofuran-2-acetate + CO2  (cytoplasm)
   Genes: ERR2230065.contigs.RAST.CDS.1908
Subsystem: Benzoate degradation

1. Coproporphyrinogen Oxidase (O2 Required), EC 1.3.3.3
   Coproporphyrinogen III + 2 H+ + O2 -> 2 CO2 + 2 H2O + Protoporphyrinogen IX  (cytoplasm)
   Genes: ERR2230065.contigs.RAST.CDS.2032
Subsystem: Heme synthesis

1. Glucose-1-Phosphate Thymidylyltransferase, EC 2.7.7.24
   dTTP + D-Glucose 1-phosphate + H+ -> dTDP-glucose(2-) + Diphosphate  (cytoplasm)
   Genes: ERR2230065.contigs.RAST.CDS.77 or ERR2230065.contigs.RAST.CDS.1240
2. DTDPglucose 4, 6-Dehydratase, EC 4.2.1.46
   dTDP-glucose(2-) -> dTDP-4-dehydro-6-deoxy-alpha-D-glucose(2-) + H2O  (cytoplasm)
   Genes: ERR2230065.contigs.RAST.CDS.1241
Subsystem: Nucleotide sugar metabolism

1. Glucosyltransferase IV, reversible, EC 2.4.1.-
   phosphate + Sucrose <-> D-Fructose + D-Glucose 1-phosphate  (cytoplasm)
   Genes: ERR2230065.contigs.RAST.CDS.136 or ERR2230065.contigs.RAST.CDS.54
2. dTDP-4-dehydrorhamnose reductase, reversible, EC 1.1.1.133
   dTDP-4-dehydro-6-deoxy-L-mannose(2-) + H+ + NADPH <-> dTDP-L-rhamnose + NADP+  (cytoplasm)
   Genes: ERR2230065.contigs.RAST.CDS.1242 or ERR2230065.contigs.RAST.CDS.1831
Subsystem: Lipopolysaccharide biosynthesis

1. Glutamyl-tRNA synthetase, EC 6.1.1.17
   ATP + L-glutamate + tRNA (Glu) -> AMP + L-Glutamyl-tRNA(Glu) + Diphosphate  (cytoplasm)
   Genes: ERR2230065.contigs.RAST.CDS.322
Subsystem: tRNA Charging

1. GTP Cyclohydrolase I, EC 3.5.4.16
   GTP + H2O -> 7,8-dihydroneopterin 3-triphosphate(4-) + Formate + H+  (cytoplasm)
   Genes: ERR2230065.contigs.RAST.CDS.2007
Subsystem: Tetrahydrobiopterin metabolism

1. Isopentenyl-Diphosphate D-Isomerase, EC 5.3.3.2
   Isopentenyl diphosphate <-> Dimethylallyl diphosphate  (cytoplasm)
   Genes: ERR2230065.contigs.RAST.CDS.870
Subsystem: Squalene and cholesterol synthesis

1. Inorganic Diphosphatase, EC 3.6.1.1
   H2O + Diphosphate -> H+ + 2 phosphate  (cytoplasm)
   Genes: ERR2230065.contigs.RAST.CDS.2045
Subsystem: Oxidative phosphorylation

1. NADPH protein-disulfide oxidoreductase
   NADP+ + Protein dithiol <-> H+ + NADPH + Protein disulfide  (cytoplasm)
   Genes: ERR2230065.contigs.RAST.CDS.357
Subsystem: Others

1. Selenophosphate Synthase, EC 2.7.9.3
   ATP + H2O + Selenide -> AMP + phosphate + Selenophosphate  (cytoplasm)
   Genes: ERR2230065.contigs.RAST.CDS.152
Subsystem: Selenoamino acid metabolism

1. Acetyl-CoA:acetoacetyl-CoA transferase, alpha subunit (EC 2.8.3.8), EC 2.8.3.-
   Naphthyl-2-methyl-succinic acid + Succinyl-CoA <-> Naphthyl-2-methyl-succinyl-CoA + Succinate  (cytoplasm)
   Genes: ERR2230065.contigs.RAST.CDS.596 and unknown gene
Subsystem: Naphthalene degradation

1. hydrogen peroxide reductase (thioredoxin), EC 1.11.1.7
   Hydrogen peroxide + Reduced thioredoxin -> 2 H2O + Oxidized thioredoxin  (cytoplasm)
   Genes: ERR2230065.contigs.RAST.CDS.14 or ERR2230065.contigs.RAST.CDS.673 or ERR2230065.contigs.RAST.CDS.2785
Subsystem: ROS detoxification

1. Thioredoxin reductase (EC 1.8.1.9)
   H+ + NADPH + Oxidized thioredoxin <-> NADP+ + Reduced thioredoxin  (cytoplasm)
   Genes: ERR2230065.contigs.RAST.CDS.2235
Subsystem: Sulfur metabolism